A KEGG organism pathway
Organism: Cydia strobilella (spruce-seed moth) (Eukaryotes > Animals > Insects > Lepidoptera)
The steps and any description are KEGG's general ones. This genome's genes are matched to them by orthology.

Reaction sequence 1
1. Oxaloacetate + Acetyl-CoA => Citrate. Citrate + CoA <=> Acetyl-CoA + H2O + Oxaloacetate (R00351, EC 2.3.3.1). Catalysed by citrate synthase: kdn (134754327).
2. Citrate => Isocitrate. Citrate <=> cis-Aconitate + H2O (R01325, EC 4.2.1.3). Catalysed by aconitate hydratase: mAcon1 (134744425), 134753146. Then: Isocitrate <=> cis-Aconitate + H2O (R01900, EC 4.2.1.3). Catalysed by aconitate hydratase: mAcon1, 134753146. Alternatively: Citrate <=> Isocitrate (R01324, EC 4.2.1.3). Catalysed by aconitate hydratase: mAcon1, 134753146.
3. Isocitrate => 2-Oxoglutarate. Isocitrate + NADP+ <=> Oxalosuccinate + NADPH + H+ (R01899, EC 1.1.1.42). Catalysed by isocitrate dehydrogenase: Idh (134742481), 134754882. Then: Oxalosuccinate <=> 2-Oxoglutarate + CO2 (R00268, EC 1.1.1.42). Catalysed by isocitrate dehydrogenase: Idh, 134754882. Alternatively: Isocitrate + NADP+ <=> 2-Oxoglutarate + CO2 + NADPH + H+ (R00267, EC 1.1.1.42). Catalysed by isocitrate dehydrogenase: Idh, 134754882. Alternatively: Isocitrate + NAD+ <=> 2-Oxoglutarate + CO2 + NADH + H+ (R00709, EC 1.1.1.41). Catalysed by isocitrate dehydrogenase (NAD+): Idh3a (134748926), Idh3b (134750578), Idh3g (134753529).

Further reactions
- 3-Methyl-2-oxobutanoic acid <=> L-Valine. L-Valine + 2-Oxoglutarate <=> 3-Methyl-2-oxobutanoic acid + L-Glutamate (R01214, EC 2.6.1.42). Catalysed by branched-chain amino acid aminotransferase: Bcat (134741523).
- (S)-3-Methyl-2-oxopentanoic acid <=> L-Isoleucine. L-Isoleucine + 2-Oxoglutarate <=> (S)-3-Methyl-2-oxopentanoic acid + L-Glutamate (R02199, EC 2.6.1.42). Catalysed by branched-chain amino acid aminotransferase: Bcat.
- N-Acetylornithine => L-Ornithine. N-Acetylornithine + H2O <=> Acetate + L-Ornithine (R00669, EC 3.5.1.14). Catalysed by aminoacylase: 134743068, 134743091, 134744623.
- 2-Oxoglutarate <=> L-Glutamate. L-Alanine + 2-Oxoglutarate <=> Pyruvate + L-Glutamate (R00258, EC 2.6.1.2). Catalysed by alanine transaminase: 134745288, 134745618, 134745625.
- Links 2-Oxoglutarate + L-Phenylalanine and L-Glutamate + Phenylpyruvate. L-Phenylalanine + 2-Oxoglutarate <=> Phenylpyruvate + L-Glutamate (R00694, EC 2.6.1.1). Catalysed by aspartate aminotransferase, cytoplasmic: Got1 (134754353); aspartate aminotransferase, mitochondrial: Got2 (134740778).
- Links 2-Oxoglutarate + L-Tyrosine and L-Glutamate + 3-(4-Hydroxyphenyl)pyruvate. L-Tyrosine + 2-Oxoglutarate <=> 3-(4-Hydroxyphenyl)pyruvate + L-Glutamate (R00734, EC 2.6.1.1). Catalysed by aspartate aminotransferase, cytoplasmic: Got1; aspartate aminotransferase, mitochondrial: Got2.
- 2-Oxoglutarate => Succinyl-CoA. 2-Oxoglutarate + CoA + NAD+ <=> Succinyl-CoA + CO2 + NADH + H+ (R08549, EC 1.2.1.105). Catalysed by 2-oxoglutarate dehydrogenase E1 component: 134742340, Nc73EF (134742897); dihydrolipoyl dehydrogenase: DLDH (134743092); 2-oxoglutarate dehydrogenase E2 component (dihydrolipoamide succinyltransferase): 134748508, 134752230.
- 2-Oxoadipate => Glutaryl-CoA. 2-Oxoadipate + CoA + NAD+ <=> Glutaryl-CoA + CO2 + NADH + H+ (R01933, EC 1.2.1.-). Catalysed by dihydrolipoyl dehydrogenase: DLDH; 2-oxoglutarate dehydrogenase E2 component (dihydrolipoamide succinyltransferase): 134748508, 134752230; 2-oxoadipate dehydrogenase E1 component: 134753374.
- 2-Oxoadipate <=> L-2-Aminoadipate. L-2-Aminoadipate + 2-Oxoglutarate <=> 2-Oxoadipate + L-Glutamate (R01939, EC 2.6.1.39). Catalysed by kynurenine/2-aminoadipate aminotransferase: 134754735.
- Pyruvate => Acetyl-CoA. Pyruvate + CoA + NAD+ <=> Acetyl-CoA + CO2 + NADH + H+ (R00209, EC 1.2.1.104). Catalysed by pyruvate dehydrogenase E1 component subunit alpha: 134747267, 134747268; pyruvate dehydrogenase E1 component subunit beta: Pdhb (134751965); dihydrolipoyl dehydrogenase: DLDH; pyruvate dehydrogenase E2 component (dihydrolipoyllysine-residue acetyltransferase): muc (134746570).
- 3-Methyl-2-oxobutanoic acid => 2-Methylpropanoyl-CoA. 3-Methyl-2-oxobutanoic acid + CoA + NAD+ <=> 2-Methylpropanoyl-CoA + CO2 + NADH + H+ (R01210, EC 1.2.1.25). Catalysed by 2-oxoisovalerate dehydrogenase E1 component subunit alpha: BckdhA (134744830); 2-oxoisovalerate dehydrogenase E1 component subunit beta: BckdhB (134743699); dihydrolipoyl dehydrogenase: DLDH; 2-oxoisovalerate dehydrogenase E2 component (dihydrolipoyl transacylase): Dbct (134742904).
- 2-Oxobutanoate <=> (S)-2-Aminobutanoate. (S)-2-Aminobutanoate + 2-Oxoglutarate <=> 2-Oxobutanoate + L-Glutamate (R10991, EC 2.6.1.42). Catalysed by branched-chain amino acid aminotransferase: Bcat.
- 2-Oxobutanoate <=> (S)-2-Aminobutanoate. L-Alanine + 2-Oxobutanoate <=> Pyruvate + (S)-2-Aminobutanoate (R10992, EC 2.6.1.44). Catalysed by alanine-glyoxylate transaminase / (R)-3-amino-2-methylpropionate-pyruvate transaminase: 134745659.
- (S)-3-Methyl-2-oxopentanoic acid => (S)-2-Methylbutanoyl-CoA. (S)-3-Methyl-2-oxopentanoic acid + CoA + NAD+ <=> (S)-2-Methylbutanoyl-CoA + CO2 + NADH + H+ (R03171, EC 1.2.1.25). Catalysed by 2-oxoisovalerate dehydrogenase E1 component subunit alpha: BckdhA; 2-oxoisovalerate dehydrogenase E1 component subunit beta: BckdhB; dihydrolipoyl dehydrogenase: DLDH; 2-oxoisovalerate dehydrogenase E2 component (dihydrolipoyl transacylase): Dbct.
- Oxaloacetate <=> L-Aspartate. L-Aspartate + 2-Oxoglutarate <=> Oxaloacetate + L-Glutamate (R00355, EC 2.6.1.1). Catalysed by aspartate aminotransferase, cytoplasmic: Got1; aspartate aminotransferase, mitochondrial: Got2.
- 4-Methyl-2-oxopentanoate <=> L-Leucine. L-Leucine + 2-Oxoglutarate <=> 4-Methyl-2-oxopentanoate + L-Glutamate (R01090, EC 2.6.1.42). Catalysed by branched-chain amino acid aminotransferase: Bcat.
- 4-Methyl-2-oxopentanoate => 3-Methylbutanoyl-CoA. 4-Methyl-2-oxopentanoate + CoA + NAD+ <=> 3-Methylbutanoyl-CoA + CO2 + NADH + H+ (R01651, EC 1.2.1.25). Catalysed by 2-oxoisovalerate dehydrogenase E1 component subunit alpha: BckdhA; 2-oxoisovalerate dehydrogenase E1 component subunit beta: BckdhB; dihydrolipoyl dehydrogenase: DLDH; 2-oxoisovalerate dehydrogenase E2 component (dihydrolipoyl transacylase): Dbct.
- L-Alanine <=> Pyruvate. L-Alanine + Glyoxylate <=> Pyruvate + Glycine (R00369, EC 2.6.1.44). Catalysed by alanine-glyoxylate transaminase / (R)-3-amino-2-methylpropionate-pyruvate transaminase: 134745659; alanine-glyoxylate transaminase / serine-glyoxylate transaminase / serine-pyruvate transaminase: Agxt (134746089), 134751269.
- Links 2-Oxo-5-methylthiopentanoic acid and Homomethionine. 2-Oxo-5-methylthiopentanoic acid + L-Amino acid <=> Homomethionine + 2-Oxo acid (R08622, EC 2.6.1.-). Catalysed by branched-chain amino acid aminotransferase: Bcat.
- Links 2-Oxo-6-methylthiohexanoic acid and Dihomomethionine. 2-Oxo-6-methylthiohexanoic acid + L-Amino acid <=> Dihomomethionine + 2-Oxo acid (R08626, EC 2.6.1.-). Catalysed by branched-chain amino acid aminotransferase: Bcat.

Name of this pathway: 2-Oxocarboxylic acid metabolism - Cydia strobilella (spruce-seed moth)
KEGG pathway cstb01210
Class: Pathway map

Modules complete in this genome
- Lysine degradation, lysine => saccharopine => acetoacetyl-CoA (M00032)
- Citrate cycle, first carbon oxidation, oxaloacetate => 2-oxoglutarate (M00010)
- Citrate cycle, second carbon oxidation, 2-oxoglutarate => oxaloacetate (M00011)
- Pyruvate oxidation, pyruvate => acetyl-CoA (M00307)
